One subsystem of Path2Models BMID000000141711, a genome-scale metabolic model of Onion yellows phytoplasma (strain OY-M): 6 reactions and 6 genes.
The model assigns no subsystems; reactions are grouped by the KEGG pathway of their KEGG reaction, so a group may be only a fragment of its pathway. Arrows are two-way because the pipeline did not curate directions.

1. D-fructose-1,6-bisphosphate D-glyceraldehyde-3-phosphate-lyase (glycerone-phosphate-forming), EC 4.1.2.13
   D-fructofuranose 1,6-bisphosphate(4-) <-> D-glyceraldehyde 3-phosphate + glycerone phosphate  (intracellular)
   Genes: PAM_172 or MetaCyc_GHF5_179_MONOMER
   KEGG R01068, R01070

2. D-glyceraldehyde-3-phosphate aldose-ketose-isomerase, EC 5.3.1.1
   glycerone phosphate <-> D-glyceraldehyde 3-phosphate  (intracellular)
   Genes: PAM_170 or MetaCyc_GHF5_177_MONOMER
   KEGG R01015

3. D-Fructose 1-phosphate D-glyceraldehyde-3-phosphate-lyase, EC 4.1.2.13
   D-glyceraldehyde + glycerone phosphate <-> D-fructofuranose 1-phosphate(2-)  (intracellular)
   Genes: PAM_172
   KEGG R02568

4. ATP:D-fructose-6-phosphate 1-phosphotransferase, EC 2.7.1.11
   H(+) + D-fructofuranose 1,6-bisphosphate(4-) + ADP <-> ATP + beta-D-fructofuranose 6-phosphate(2-)  (intracellular)
   Genes: PAM_281 or MetaCyc_GHF5_296_MONOMER
   KEGG R00756, R04779

5. D-Fructose-1,6-bisphosphate 1-phosphohydrolase, EC 3.1.3.11
   H2O + D-fructofuranose 1,6-bisphosphate(4-) <-> beta-D-fructofuranose 6-phosphate(2-) + phosphate  (intracellular)
   Genes: PAM_281
   KEGG R00762, R04780

6. diphosphate:D-fructose-6-phosphate 1-phosphotransferase, EC 2.7.1.90
   H(+) + D-fructofuranose 1,6-bisphosphate(4-) + phosphate <-> diphosphate(3-) + beta-D-fructofuranose 6-phosphate(2-)  (intracellular)
   Genes: PAM_281 or MetaCyc_GHF5_296_MONOMER
   KEGG R00764, R02073

Subsystem: Fructose and mannose metabolism